Citrate cycle (TCA cycle) - Streptococcus pneumoniae SPN994039 (serotype 3)
KEGG pathway spno00020
Organism: Streptococcus pneumoniae SPN994039 (serotype 3) (Prokaryotes > Bacteria > Bacilli > Streptococcus)
The steps and any description are KEGG's general ones. This genome's genes are matched to them by orthology.
Class: Metabolism > Carbohydrate metabolism

## Pyruvate oxidation, pyruvate => acetyl-CoA (module M00307, complete in this genome)
Step 1: Pyruvate + Thiamin diphosphate => 2-(alpha-Hydroxyethyl)thiamine diphosphate. Pyruvate + Thiamin diphosphate <=> 2-(alpha-Hydroxyethyl)thiamine diphosphate + CO2 (R00014, EC 1.2.4.1). Catalysed by pyruvate dehydrogenase E1 component subunit alpha: pdhA (SPN994039_10380); pyruvate dehydrogenase E1 component subunit beta: pdhB (SPN994039_10370).
Step 2: 2-(alpha-Hydroxyethyl)thiamine diphosphate + Enzyme N6-(lipoyl)lysine <=> [Dihydrolipoyllysine-residue acetyltransferase] S-acetyldihydrolipoyllysine + Thiamin diphosphate (R03270, EC 1.2.4.1). Catalysed by pyruvate dehydrogenase E1 component subunit alpha: pdhA; pyruvate dehydrogenase E1 component subunit beta: pdhB.
Step 3: [Dihydrolipoyllysine-residue acetyltransferase] S-acetyldihydrolipoyllysine <=> Acetyl-CoA + Enzyme N6-(dihydrolipoyl)lysine. Acetyl-CoA + Enzyme N6-(dihydrolipoyl)lysine <=> CoA + [Dihydrolipoyllysine-residue acetyltransferase] S-acetyldihydrolipoyllysine (R02569, EC 2.3.1.12). Catalysed by pyruvate dehydrogenase E2 component (dihydrolipoyllysine-residue acetyltransferase): acoC (SPN994039_10360).
- Alternative to steps 1-3: Pyruvate => Acetyl-CoA. Pyruvate + CoA + NAD+ <=> Acetyl-CoA + CO2 + NADH + H+ (R00209, EC 1.2.1.104). Catalysed by pyruvate dehydrogenase E1 component subunit alpha: pdhA; pyruvate dehydrogenase E1 component subunit beta: pdhB; dihydrolipoyl dehydrogenase: acoL (SPN994039_10350); pyruvate dehydrogenase E2 component (dihydrolipoyllysine-residue acetyltransferase): acoC.
Step 4: Enzyme N6-(dihydrolipoyl)lysine <=> Enzyme N6-(lipoyl)lysine. Enzyme N6-(dihydrolipoyl)lysine + NAD+ <=> Enzyme N6-(lipoyl)lysine + NADH + H+ (R07618, EC 1.8.1.4). Catalysed by dihydrolipoyl dehydrogenase: acoL.

## Modules complete in this genome
- Pyruvate oxidation, pyruvate => acetyl-CoA (M00307)
